# Biosynthesis of amino acids - Cutibacterium acnes TypeIA2 P.acn33
KEGG pathway paz01230
Organism: Cutibacterium acnes TypeIA2 P.acn33 (Prokaryotes > Bacteria > Actinomycetota > Cutibacterium)
Projected from a reference pathway through KEGG orthologs, so not all of it need apply to this organism.
Class: Pathway map

This map presents a modular architecture of the biosynthesis pathways of twenty amino acids, which may be viewed as consisting of the core part and its extensions. The core part is the KEGG module for conversion of three-carbon compounds from glyceraldehyde-3P to pyruvate, together with the pathways around serine and glycine. This KEGG module is the most conserved one in the KEGG MODULE database and is found in almost all the completely sequenced genomes. The extensions are the pathways containing the reaction modules RM001, RM033, RM032, and RM002 for biosynthesis of branched-chain amino acids (left) and basic amino acids (bottom), and the pathways for biosynthesis of histidine and aromatic amino acids (top right). It is interesting to note that the so-called essential amino acids that cannot be synthesized in human and other organisms generally appear in these extensions. Furthermore, the bottom extension of basic amino acids appears to be most divergent containing multiple pathways for lysine biosynthesis and multiple gene sets for arginine biosynthesis.

## Lysine biosynthesis, succinyl-DAP pathway, aspartate => lysine (module M00016, complete in this genome)
1) L-Aspartate => 4-Phospho-L-aspartate. ATP + L-Aspartate <=> ADP + 4-Phospho-L-aspartate (R00480, EC 2.7.2.4). Catalysed by aspartate kinase: TIA2EST2_10420.
2) 4-Phospho-L-aspartate => L-Aspartate 4-semialdehyde. L-Aspartate 4-semialdehyde + Orthophosphate + NADP+ <=> 4-Phospho-L-aspartate + NADPH + H+ (R02291, EC 1.2.1.11). Catalysed by aspartate-semialdehyde dehydrogenase: TIA2EST2_01525.
3) L-Aspartate 4-semialdehyde => (2S,4S)-4-Hydroxy-2,3,4,5-tetrahydrodipicolinate. L-Aspartate 4-semialdehyde + Pyruvate <=> (2S,4S)-4-Hydroxy-2,3,4,5-tetrahydrodipicolinate + H2O (R10147, EC 4.3.3.7). Catalysed by 4-hydroxy-tetrahydrodipicolinate synthase: TIA2EST2_03160, TIA2EST2_09720.
4) (2S,4S)-4-Hydroxy-2,3,4,5-tetrahydrodipicolinate => 2,3,4,5-Tetrahydrodipicolinate. 2,3,4,5-Tetrahydrodipicolinate + NAD+ + H2O <=> (2S,4S)-4-Hydroxy-2,3,4,5-tetrahydrodipicolinate + NADH + H+ (R04198, EC 1.17.1.8). Catalysed by 4-hydroxy-tetrahydrodipicolinate reductase: TIA2EST2_07290. Alternatively: 2,3,4,5-Tetrahydrodipicolinate + NADP+ + H2O <=> (2S,4S)-4-Hydroxy-2,3,4,5-tetrahydrodipicolinate + NADPH + H+ (R04199, EC 1.17.1.8). Catalysed by 4-hydroxy-tetrahydrodipicolinate reductase: TIA2EST2_07290.
5) 2,3,4,5-Tetrahydrodipicolinate => N-Succinyl-2-L-amino-6-oxoheptanedioate. Succinyl-CoA + 2,3,4,5-Tetrahydrodipicolinate + H2O <=> CoA + N-Succinyl-2-L-amino-6-oxoheptanedioate (R04365, EC 2.3.1.117). Catalysed by 2,3,4,5-tetrahydropyridine-2,6-dicarboxylate N-succinyltransferase: TIA2EST2_03105.
6) N-Succinyl-2-L-amino-6-oxoheptanedioate => N-Succinyl-LL-2,6-diaminoheptanedioate. N-Succinyl-LL-2,6-diaminoheptanedioate + 2-Oxoglutarate <=> N-Succinyl-2-L-amino-6-oxoheptanedioate + L-Glutamate (R04475, EC 2.6.1.17). Catalysed by acetylornithine/N-succinyldiaminopimelate aminotransferase: TIA2EST2_06625.
7) N-Succinyl-LL-2,6-diaminoheptanedioate => LL-2,6-Diaminoheptanedioate. N-Succinyl-LL-2,6-diaminoheptanedioate + H2O <=> Succinate + LL-2,6-Diaminoheptanedioate (R02734, EC 3.5.1.18). Catalysed by succinyl-diaminopimelate desuccinylase: TIA2EST2_03130.
8) LL-2,6-Diaminoheptanedioate <=> meso-2,6-Diaminoheptanedioate (R02735, EC 5.1.1.7). Catalysed by diaminopimelate epimerase: dapF (TIA2EST2_04980).
9) meso-2,6-Diaminoheptanedioate => L-Lysine. meso-2,6-Diaminoheptanedioate <=> L-Lysine + CO2 (R00451, EC 4.1.1.20). Catalysed by diaminopimelate decarboxylase: TIA2EST2_06170.

## Histidine biosynthesis, PRPP => histidine (module M00026, complete in this genome)
1) 5-Phospho-alpha-D-ribose 1-diphosphate => 1-(5-Phospho-D-ribosyl)-ATP. 1-(5-Phospho-D-ribosyl)-ATP + Diphosphate <=> ATP + 5-Phospho-alpha-D-ribose 1-diphosphate (R01071, EC 2.4.2.17). Catalysed by ATP phosphoribosyltransferase: hisG (TIA2EST2_06970).
2) 1-(5-Phospho-D-ribosyl)-ATP => Phosphoribosyl-AMP. 1-(5-Phospho-D-ribosyl)-ATP + H2O <=> Phosphoribosyl-AMP + Diphosphate (R04035, EC 3.6.1.31). Catalysed by phosphoribosyl-ATP pyrophosphohydrolase: hisE (TIA2EST2_06975).
3) Phosphoribosyl-AMP => 5-(5-Phospho-D-ribosylaminoformimino)-1-(5-phosphoribosyl)-imidazole-4-carboxamide. Phosphoribosyl-AMP + H2O <=> 5-(5-Phospho-D-ribosylaminoformimino)-1-(5-phosphoribosyl)-imidazole-4-carboxamide (R04037, EC 3.5.4.19). Catalysed by phosphoribosyl-AMP cyclohydrolase: hisI (TIA2EST2_05505).
4) 5-(5-Phospho-D-ribosylaminoformimino)-1-(5-phosphoribosyl)-imidazole-4-carboxamide <=> N-(5'-Phospho-D-1'-ribulosylformimino)-5-amino-1-(5''-phospho-D-ribosyl)-4-imidazolecarboxamide (R04640, EC 5.3.1.16). Catalysed by phosphoribosyl isomerase A: TIA2EST2_05650.
5) N-(5'-Phospho-D-1'-ribulosylformimino)-5-amino-1-(5''-phospho-D-ribosyl)-4-imidazolecarboxamide => D-erythro-1-(Imidazol-4-yl)glycerol 3-phosphate. N-(5'-Phospho-D-1'-ribulosylformimino)-5-amino-1-(5''-phospho-D-ribosyl)-4-imidazolecarboxamide + L-Glutamine <=> D-erythro-1-(Imidazol-4-yl)glycerol 3-phosphate + 1-(5'-Phosphoribosyl)-5-amino-4-imidazolecarboxamide + L-Glutamate (R04558, EC 4.3.2.10). Catalysed by imidazole glycerol-phosphate synthase subunit HisF: TIA2EST2_06775; imidazole glycerol-phosphate synthase subunit HisH: TIA2EST2_05645.
6) D-erythro-1-(Imidazol-4-yl)glycerol 3-phosphate => 3-(Imidazol-4-yl)-2-oxopropyl phosphate. D-erythro-1-(Imidazol-4-yl)glycerol 3-phosphate <=> 3-(Imidazol-4-yl)-2-oxopropyl phosphate + H2O (R03457, EC 4.2.1.19). Catalysed by imidazoleglycerol-phosphate dehydratase: TIA2EST2_05640.
7) 3-(Imidazol-4-yl)-2-oxopropyl phosphate => L-Histidinol phosphate. L-Histidinol phosphate + 2-Oxoglutarate <=> 3-(Imidazol-4-yl)-2-oxopropyl phosphate + L-Glutamate (R03243, EC 2.6.1.9). Catalysed by histidinol-phosphate aminotransferase: TIA2EST2_00160, TIA2EST2_05635.
8) L-Histidinol phosphate => L-Histidinol. L-Histidinol phosphate + H2O <=> L-Histidinol + Orthophosphate (R03013, EC 3.1.3.15). Catalysed by histidinol-phosphatase: TIA2EST2_06235.
9) L-Histidinol => L-Histidinal. L-Histidinol + NAD+ <=> L-Histidinal + NADH + H+ (R03012, EC 1.1.1.23). Catalysed by histidinol dehydrogenase: hisD (TIA2EST2_05630).
10) L-Histidinal => L-Histidine. L-Histidinal + H2O + NAD+ <=> L-Histidine + NADH + H+ (R01163, EC 1.1.1.23). Catalysed by histidinol dehydrogenase: hisD.

## Glycolysis, core module involving three-carbon compounds (module M00002, complete in this genome)
1) Glycerone phosphate <=> D-Glyceraldehyde 3-phosphate. D-Glyceraldehyde 3-phosphate <=> Glycerone phosphate (R01015, EC 5.3.1.1). Catalysed by triosephosphate isomerase (TIM): tpiA (TIA2EST2_04035).
2) D-Glyceraldehyde 3-phosphate <=> 3-Phospho-D-glyceroyl phosphate. D-Glyceraldehyde 3-phosphate + Orthophosphate + NAD+ <=> 3-Phospho-D-glyceroyl phosphate + NADH + H+ (R01061, EC 1.2.1.12). Catalysed by glyceraldehyde 3-phosphate dehydrogenase (phosphorylating): TIA2EST2_04025.
3) 3-Phospho-D-glyceroyl phosphate <=> 3-Phospho-D-glycerate. ATP + 3-Phospho-D-glycerate <=> ADP + 3-Phospho-D-glyceroyl phosphate (R01512, EC 2.7.2.3). Catalysed by phosphoglycerate kinase: TIA2EST2_04030.
4) 3-Phospho-D-glycerate <=> 2-Phospho-D-glycerate. 2-Phospho-D-glycerate <=> 3-Phospho-D-glycerate (R01518, EC 5.4.2.11). Catalysed by 2,3-bisphosphoglycerate-dependent phosphoglycerate mutase: TIA2EST2_01750, TIA2EST2_03995.
5) 2-Phospho-D-glycerate <=> Phosphoenolpyruvate. 2-Phospho-D-glycerate <=> Phosphoenolpyruvate + H2O (R00658, EC 4.2.1.11). Catalysed by enolase 1/2/3: eno (TIA2EST2_02650).
6) Phosphoenolpyruvate => Pyruvate. ATP + Pyruvate <=> ADP + Phosphoenolpyruvate (R00200, EC 2.7.1.40). Catalysed by pyruvate kinase: TIA2EST2_03810.

## Threonine biosynthesis, aspartate => homoserine => threonine (module M00018, complete in this genome)
1) L-Aspartate => 4-Phospho-L-aspartate. Reaction R00480 (TIA2EST2_10420), as in step 1 of module M00016.
2) 4-Phospho-L-aspartate => L-Aspartate 4-semialdehyde. Reaction R02291 (TIA2EST2_01525), as in step 2 of module M00016.
3) L-Aspartate 4-semialdehyde => L-Homoserine. L-Homoserine + NAD+ <=> L-Aspartate 4-semialdehyde + NADH + H+ (R01773, EC 1.1.1.3). Catalysed by homoserine dehydrogenase: TIA2EST2_06165. Alternatively: L-Homoserine + NADP+ <=> L-Aspartate 4-semialdehyde + NADPH + H+ (R01775, EC 1.1.1.3). Catalysed by homoserine dehydrogenase: TIA2EST2_06165.
4) L-Homoserine => O-Phospho-L-homoserine. ATP + L-Homoserine <=> ADP + O-Phospho-L-homoserine (R01771, EC 2.7.1.39). Catalysed by homoserine kinase: TIA2EST2_06155.
5) O-Phospho-L-homoserine => L-Threonine. O-Phospho-L-homoserine + H2O <=> L-Threonine + Orthophosphate (R01466, EC 4.2.3.1). Catalysed by threonine synthase: TIA2EST2_06160.

## Ornithine biosynthesis, glutamate => ornithine (module M00028, complete in this genome)
1) L-Glutamate => N-Acetyl-L-glutamate. Acetyl-CoA + L-Glutamate <=> CoA + N-Acetyl-L-glutamate (R00259, EC 2.3.1.1). Catalysed by glutamate N-acetyltransferase / amino-acid N-acetyltransferase: TIA2EST2_06635.
2) N-Acetyl-L-glutamate => N-Acetyl-L-glutamate 5-phosphate. ATP + N-Acetyl-L-glutamate <=> ADP + N-Acetyl-L-glutamate 5-phosphate (R02649, EC 2.7.2.8). Catalysed by acetylglutamate kinase: TIA2EST2_06630.
3) N-Acetyl-L-glutamate 5-phosphate => N-Acetyl-L-glutamate 5-semialdehyde. N-Acetyl-L-glutamate 5-semialdehyde + Orthophosphate + NADP+ <=> N-Acetyl-L-glutamate 5-phosphate + NADPH + H+ (R03443, EC 1.2.1.38). Catalysed by N-acetyl-gamma-glutamyl-phosphate reductase: TIA2EST2_06640.
4) N-Acetyl-L-glutamate 5-semialdehyde => N-Acetylornithine. N-Acetylornithine + 2-Oxoglutarate <=> N-Acetyl-L-glutamate 5-semialdehyde + L-Glutamate (R02283, EC 2.6.1.11). Catalysed by acetylornithine/N-succinyldiaminopimelate aminotransferase: TIA2EST2_06625.
5) N-Acetylornithine => L-Ornithine. N-Acetylornithine + L-Glutamate <=> L-Ornithine + N-Acetyl-L-glutamate (R02282, EC 2.3.1.35). Catalysed by glutamate N-acetyltransferase / amino-acid N-acetyltransferase: TIA2EST2_06635.

## Pentose phosphate pathway, non-oxidative phase, fructose-6P => ribose-5P (module M00007, complete in this genome)
1) D-Fructose 6-phosphate + D-Glyceraldehyde 3-phosphate <=> D-Erythrose 4-phosphate + D-Xylulose 5-phosphate (R01067, EC 2.2.1.1). Catalysed by transketolase: TIA2EST2_11285.
2) D-Erythrose 4-phosphate + D-Fructose 6-phosphate <=> Sedoheptulose 7-phosphate + D-Glyceraldehyde 3-phosphate. Sedoheptulose 7-phosphate + D-Glyceraldehyde 3-phosphate <=> D-Erythrose 4-phosphate + D-Fructose 6-phosphate (R08575, EC 2.2.1.2). Catalysed by transaldolase: TIA2EST2_02165.
3) Sedoheptulose 7-phosphate + D-Glyceraldehyde 3-phosphate <=> D-Ribose 5-phosphate + D-Xylulose 5-phosphate (R01641, EC 2.2.1.1). Catalysed by transketolase: TIA2EST2_11285.
4) D-Xylulose 5-phosphate <=> D-Ribulose 5-phosphate. D-Ribulose 5-phosphate <=> D-Xylulose 5-phosphate (R01529, EC 5.1.3.1). Catalysed by ribulose-phosphate 3-epimerase: TIA2EST2_05875.
5) D-Ribulose 5-phosphate <=> D-Ribose 5-phosphate. D-Ribose 5-phosphate <=> D-Ribulose 5-phosphate (R01056, EC 5.3.1.6). Catalysed by ribose 5-phosphate isomerase B: TIA2EST2_07885, TIA2EST2_11315.

## Serine biosynthesis, glycerate-3P => serine (module M00020, complete in this genome)
1) 3-Phospho-D-glycerate <=> 3-Phosphonooxypyruvate. 3-Phospho-D-glycerate + NAD+ <=> 3-Phosphonooxypyruvate + NADH + H+ (R01513, EC 1.1.1.95). Catalysed by D-3-phosphoglycerate dehydrogenase / 2-oxoglutarate reductase: TIA2EST2_06240.
2) 3-Phosphonooxypyruvate <=> O-Phospho-L-serine. O-Phospho-L-serine + 2-Oxoglutarate <=> 3-Phosphonooxypyruvate + L-Glutamate (R04173, EC 2.6.1.52). Catalysed by phosphoserine aminotransferase: TIA2EST2_02325.
3) O-Phospho-L-serine => L-Serine. O-Phospho-L-serine + H2O <=> L-Serine + Orthophosphate (R00582, EC 3.1.3.3). Catalysed by phosphoserine phosphatase: TIA2EST2_09970.

## Citrate cycle, first carbon oxidation, oxaloacetate => 2-oxoglutarate (module M00010, complete in this genome)
1) Oxaloacetate + Acetyl-CoA => Citrate. Citrate + CoA <=> Acetyl-CoA + H2O + Oxaloacetate (R00351, EC 2.3.3.1). Catalysed by citrate synthase: TIA2EST2_07000, TIA2EST2_11055.
2) Citrate => Isocitrate. Citrate <=> cis-Aconitate + H2O (R01325, EC 4.2.1.3). Catalysed by aconitate hydratase: TIA2EST2_05190. Then: Isocitrate <=> cis-Aconitate + H2O (R01900, EC 4.2.1.3). Catalysed by aconitate hydratase: TIA2EST2_05190. Alternatively: Citrate <=> Isocitrate (R01324, EC 4.2.1.3). Catalysed by aconitate hydratase: TIA2EST2_05190.
3) Isocitrate => 2-Oxoglutarate. Isocitrate + NADP+ <=> Oxalosuccinate + NADPH + H+ (R01899, EC 1.1.1.42). Catalysed by isocitrate dehydrogenase: TIA2EST2_08460. Then: Oxalosuccinate <=> 2-Oxoglutarate + CO2 (R00268, EC 1.1.1.42). Catalysed by isocitrate dehydrogenase: TIA2EST2_08460. Alternatively: Isocitrate + NADP+ <=> 2-Oxoglutarate + CO2 + NADPH + H+ (R00267, EC 1.1.1.42). Catalysed by isocitrate dehydrogenase: TIA2EST2_08460.

## Proline biosynthesis, glutamate => proline (module M00015, complete in this genome)
1) L-Glutamate => L-Glutamyl 5-phosphate. ATP + L-Glutamate <=> ADP + L-Glutamyl 5-phosphate (R00239, EC 2.7.2.11). Catalysed by glutamate 5-kinase: TIA2EST2_04110.
2) L-Glutamyl 5-phosphate => L-Glutamate 5-semialdehyde. L-Glutamate 5-semialdehyde + Orthophosphate + NADP+ <=> L-Glutamyl 5-phosphate + NADPH + H+ (R03313, EC 1.2.1.41). Catalysed by glutamate-5-semialdehyde dehydrogenase: TIA2EST2_04115.
3) L-Glutamate 5-semialdehyde => (S)-1-Pyrroline-5-carboxylate. L-Glutamate 5-semialdehyde <=> (S)-1-Pyrroline-5-carboxylate + H2O (R03314). Non-enzymatic.
4) (S)-1-Pyrroline-5-carboxylate => L-Proline. L-Proline + NADP+ <=> (S)-1-Pyrroline-5-carboxylate + NADPH + H+ (R01251, EC 1.5.1.2). Catalysed by pyrroline-5-carboxylate reductase: TIA2EST2_01530.

## Arginine biosynthesis, ornithine => arginine (module M00844, complete in this genome)
1) Carbamoyl phosphate + L-Ornithine => L-Citrulline. Carbamoyl phosphate + L-Ornithine <=> Orthophosphate + L-Citrulline (R01398, EC 2.1.3.3). Catalysed by ornithine carbamoyltransferase: TIA2EST2_02850.
2) L-Citrulline + L-Aspartate => N-(L-Arginino)succinate. ATP + L-Citrulline + L-Aspartate <=> AMP + Diphosphate + N-(L-Arginino)succinate (R01954, EC 6.3.4.5). Catalysed by argininosuccinate synthase: TIA2EST2_10675.
3) N-(L-Arginino)succinate => L-Arginine + Fumarate. N-(L-Arginino)succinate <=> Fumarate + L-Arginine (R01086, EC 4.3.2.1). Catalysed by argininosuccinate lyase: TIA2EST2_06620.

## Cysteine biosynthesis, serine => cysteine (module M00021, complete in this genome)
1) L-Serine => O-Acetyl-L-serine. L-Serine + Acetyl-CoA <=> O-Acetyl-L-serine + CoA (R00586, EC 2.3.1.30). Catalysed by serine O-acetyltransferase: TIA2EST2_08590.
2) O-Acetyl-L-serine + Hydrogen sulfide => L-Cysteine. O-Acetyl-L-serine + Hydrogen sulfide <=> L-Cysteine + Acetate (R00897, EC 2.5.1.47). Catalysed by cysteine synthase: TIA2EST2_04710.

## Valine/isoleucine biosynthesis, pyruvate => valine / 2-oxobutanoate => isoleucine (module M00019, partly present)
1) Pyruvate => (S)-2-Acetolactate. (S)-2-Acetolactate + CO2 <=> 2 Pyruvate (R00226, EC 2.2.1.6). Catalysed by acetolactate synthase I/III small subunit: TIA2EST2_06760.
2) (S)-2-Acetolactate <=> 3-Hydroxy-3-methyl-2-oxobutanoic acid (R05071, EC 1.1.1.86). Catalysed by ketol-acid reductoisomerase: TIA2EST2_06755.
3) 3-Hydroxy-3-methyl-2-oxobutanoic acid => (R)-2,3-Dihydroxy-3-methylbutanoate. (R)-2,3-Dihydroxy-3-methylbutanoate + NADP+ <=> 3-Hydroxy-3-methyl-2-oxobutanoic acid + NADPH + H+ (R04440, EC 1.1.1.86). Catalysed by ketol-acid reductoisomerase: TIA2EST2_06755.
  Alternative to steps 2-3: (S)-2-Acetolactate => (R)-2,3-Dihydroxy-3-methylbutanoate. (R)-2,3-Dihydroxy-3-methylbutanoate + NADP+ <=> (S)-2-Acetolactate + NADPH + H+ (R04439, EC 1.1.1.86). Catalysed by ketol-acid reductoisomerase: TIA2EST2_06755.
4) (R)-2,3-Dihydroxy-3-methylbutanoate => 3-Methyl-2-oxobutanoic acid. Reaction R04441. No gene is listed for this step.
5) 3-Methyl-2-oxobutanoic acid <=> L-Valine. L-Valine + 2-Oxoglutarate <=> 3-Methyl-2-oxobutanoic acid + L-Glutamate (R01214, EC 2.6.1.42). Catalysed by branched-chain amino acid aminotransferase: TIA2EST2_06735.
6) New starting compound: 2-Oxobutanoate => (S)-2-Aceto-2-hydroxybutanoate. Pyruvate + 2-Oxobutanoate <=> (S)-2-Aceto-2-hydroxybutanoate + CO2 (R08648, EC 2.2.1.6). Catalysed by acetolactate synthase I/III small subunit: TIA2EST2_06760.
7) (S)-2-Aceto-2-hydroxybutanoate <=> (R)-3-Hydroxy-3-methyl-2-oxopentanoate (R05069, EC 1.1.1.86). Catalysed by ketol-acid reductoisomerase: TIA2EST2_06755.
8) (R)-3-Hydroxy-3-methyl-2-oxopentanoate => (R)-2,3-Dihydroxy-3-methylpentanoate. (R)-2,3-Dihydroxy-3-methylpentanoate + NADP+ <=> (R)-3-Hydroxy-3-methyl-2-oxopentanoate + NADPH + H+ (R05068, EC 1.1.1.86). Catalysed by ketol-acid reductoisomerase: TIA2EST2_06755.
9) (R)-2,3-Dihydroxy-3-methylpentanoate => (S)-3-Methyl-2-oxopentanoic acid. Reaction R05070. No gene is listed for this step.
10) (S)-3-Methyl-2-oxopentanoic acid <=> L-Isoleucine. L-Isoleucine + 2-Oxoglutarate <=> (S)-3-Methyl-2-oxopentanoic acid + L-Glutamate (R02199, EC 2.6.1.42). Catalysed by branched-chain amino acid aminotransferase: TIA2EST2_06735.

## Shikimate pathway, phosphoenolpyruvate + erythrose-4P => chorismate (module M00022, partly present)
1) Phosphoenolpyruvate + D-Erythrose 4-phosphate => 2-Dehydro-3-deoxy-D-arabino-heptonate 7-phosphate. Phosphoenolpyruvate + D-Erythrose 4-phosphate + H2O <=> 2-Dehydro-3-deoxy-D-arabino-heptonate 7-phosphate + Orthophosphate (R01826, EC 2.5.1.54). Catalysed by 3-deoxy-7-phosphoheptulonate synthase: TIA2EST2_03600.
2) 2-Dehydro-3-deoxy-D-arabino-heptonate 7-phosphate => 3-Dehydroquinate. 2-Dehydro-3-deoxy-D-arabino-heptonate 7-phosphate <=> 3-Dehydroquinate + Orthophosphate (R03083, EC 4.2.3.4). Catalysed by 3-dehydroquinate synthase: TIA2EST2_05795.
3) 3-Dehydroquinate => 3-Dehydroshikimate. 3-Dehydroquinate <=> 3-Dehydroshikimate + H2O (R03084, EC 4.2.1.10). Catalysed by 3-dehydroquinate dehydratase II: TIA2EST2_08195.
4) 3-Dehydroshikimate => Shikimate. Reaction R02413. No gene is listed for this step.
5) Shikimate => Shikimate 3-phosphate. ATP + Shikimate <=> ADP + Shikimate 3-phosphate (R02412, EC 2.7.1.71). Catalysed by shikimate kinase: TIA2EST2_05790.
6) Shikimate 3-phosphate => 5-O-(1-Carboxyvinyl)-3-phosphoshikimate. Phosphoenolpyruvate + Shikimate 3-phosphate <=> Orthophosphate + 5-O-(1-Carboxyvinyl)-3-phosphoshikimate (R03460, EC 2.5.1.19). Catalysed by 3-phosphoshikimate 1-carboxyvinyltransferase: TIA2EST2_06220.
7) 5-O-(1-Carboxyvinyl)-3-phosphoshikimate => Chorismate. 5-O-(1-Carboxyvinyl)-3-phosphoshikimate <=> Chorismate + Orthophosphate (R01714, EC 4.2.3.5). Catalysed by chorismate synthase: TIA2EST2_05785.

## Tryptophan biosynthesis, chorismate => tryptophan (module M00023, partly present)
1) Chorismate => Anthranilate. Reaction R00985 or R00986. No gene is listed for this step.
2) Anthranilate => N-(5-Phospho-D-ribosyl)anthranilate. Reaction R01073. No gene is listed for this step.
3) N-(5-Phospho-D-ribosyl)anthranilate <=> 1-(2-Carboxyphenylamino)-1-deoxy-D-ribulose 5-phosphate (R03509, EC 5.3.1.24). Catalysed by phosphoribosyl isomerase A: TIA2EST2_05650.
4) 1-(2-Carboxyphenylamino)-1-deoxy-D-ribulose 5-phosphate => Indoleglycerol phosphate. 1-(2-Carboxyphenylamino)-1-deoxy-D-ribulose 5-phosphate <=> Indoleglycerol phosphate + CO2 + H2O (R03508, EC 4.1.1.48). Catalysed by indole-3-glycerol phosphate synthase: TIA2EST2_05525.
5) Indoleglycerol phosphate => L-Tryptophan. L-Serine + Indoleglycerol phosphate <=> L-Tryptophan + D-Glyceraldehyde 3-phosphate + H2O (R02722, EC 4.2.1.20). Catalysed by tryptophan synthase alpha chain: TIA2EST2_05535; tryptophan synthase beta chain: TIA2EST2_05530.

## Tyrosine biosynthesis, chorismate => HPP => tyrosine (module M00025, partly present)
1) Chorismate <=> Prephenate (R01715, EC 5.4.99.5). Catalysed by chorismate mutase: TIA2EST2_08595.
2) Prephenate => 3-(4-Hydroxyphenyl)pyruvate. Prephenate + NAD+ <=> 3-(4-Hydroxyphenyl)pyruvate + CO2 + NADH + H+ (R01728, EC 1.3.1.12). Catalysed by prephenate dehydrogenase: TIA2EST2_05920.
3) 3-(4-Hydroxyphenyl)pyruvate => L-Tyrosine. L-Tyrosine + 2-Oxoglutarate <=> 3-(4-Hydroxyphenyl)pyruvate + L-Glutamate (R00734, EC 2.6.1.9). Catalysed by histidinol-phosphate aminotransferase: TIA2EST2_00160, TIA2EST2_05635.

## Cysteine biosynthesis, methionine => cysteine (module M00609, partly present)
1) L-Methionine => S-Adenosyl-L-methionine. Orthophosphate + Diphosphate + S-Adenosyl-L-methionine <=> ATP + L-Methionine + H2O (R00177, EC 2.5.1.6). Catalysed by S-adenosylmethionine synthetase: TIA2EST2_05845.
2) S-Adenosyl-L-methionine => S-Adenosyl-L-homocysteine. Reaction R10404. No gene is listed for this step.
3) S-Adenosyl-L-homocysteine => S-Ribosyl-L-homocysteine. S-Adenosyl-L-homocysteine + H2O <=> S-Ribosyl-L-homocysteine + Adenine (R00194, EC 3.2.2.9). Catalysed by adenosylhomocysteine nucleosidase: TIA2EST2_05335.
4) S-Ribosyl-L-homocysteine => L-Homocysteine. S-Ribosyl-L-homocysteine <=> (S)-4,5-Dihydroxypentane-2,3-dione + L-Homocysteine (R01291, EC 4.4.1.21). Catalysed by S-ribosylhomocysteine lyase: TIA2EST2_02145.
5) L-Homocysteine => L-Cystathionine. Reaction R10305. No gene is listed for this step.
6) L-Cystathionine => L-Cysteine. Reaction R01001. No gene is listed for this step.

## Formaldehyde assimilation, ribulose monophosphate pathway (module M00345, partly present)
1) D-Ribulose 5-phosphate + Formaldehyde <=> D-arabino-Hex-3-ulose 6-phosphate. Reaction R05338. No gene is listed for this step.
2) D-arabino-Hex-3-ulose 6-phosphate <=> D-Fructose 6-phosphate. Reaction R05339. No gene is listed for this step.
3) D-Fructose 6-phosphate <=> D-Fructose 1,6-bisphosphate. ATP + D-Fructose 6-phosphate <=> ADP + D-Fructose 1,6-bisphosphate (R00756, EC 2.7.1.11). Catalysed by 6-phosphofructokinase 1: TIA2EST2_11020; 6-phosphofructokinase 2: TIA2EST2_00720; ATP-dependent phosphofructokinase / diphosphate-dependent phosphofructokinase: TIA2EST2_00440.
4) D-Fructose 1,6-bisphosphate <=> D-Glyceraldehyde 3-phosphate. D-Fructose 1,6-bisphosphate <=> Glycerone phosphate + D-Glyceraldehyde 3-phosphate (R01068, EC 4.1.2.13). Catalysed by fructose-bisphosphate aldolase, class I: TIA2EST2_09840; fructose-bisphosphate aldolase, class II: TIA2EST2_09780.

## Further reactions
  (R)-2-Methylmalate => 2-Methylmaleate. (R)-2-Methylmalate <=> 2-Methylmaleate + H2O (R03896, EC 4.2.1.35). Catalysed by 3-isopropylmalate/(R)-2-methylmalate dehydratase small subunit: TIA2EST2_06700.
  2-Methylmaleate => D-erythro-3-Methylmalate. 2-Methylmaleate + H2O <=> D-erythro-3-Methylmalate (R03898, EC 4.2.1.35). Catalysed by 3-isopropylmalate/(R)-2-methylmalate dehydratase small subunit: TIA2EST2_06700.
  Phenylpyruvate => L-Phenylalanine. L-Phenylalanine + 2-Oxoglutarate <=> Phenylpyruvate + L-Glutamate (R00694, EC 2.6.1.9). Catalysed by histidinol-phosphate aminotransferase: TIA2EST2_00160, TIA2EST2_05635.
  D-Ribose 5-phosphate => 5-Phospho-alpha-D-ribose 1-diphosphate. ATP + D-Ribose 5-phosphate <=> AMP + 5-Phospho-alpha-D-ribose 1-diphosphate (R01049, EC 2.7.6.1). Catalysed by ribose-phosphate pyrophosphokinase: TIA2EST2_02575.
  3-Methyl-2-oxobutanoic acid => alpha-Isopropylmalate. alpha-Isopropylmalate + CoA <=> Acetyl-CoA + 3-Methyl-2-oxobutanoic acid + H2O (R01213, EC 2.3.3.13). Catalysed by 2-isopropylmalate synthase: TIA2EST2_04595.
  alpha-Isopropylmalate => (2R,3S)-3-Isopropylmalate. (2R,3S)-3-Isopropylmalate <=> alpha-Isopropylmalate (R10170, EC 4.2.1.33). Catalysed by 3-isopropylmalate/(R)-2-methylmalate dehydratase small subunit: TIA2EST2_06700.
  L-Glutamate => L-Glutamine. ATP + L-Glutamate + Ammonia <=> ADP + Orthophosphate + L-Glutamine (R00253, EC 6.3.1.2). Catalysed by glutamine synthetase: TIA2EST2_03275, TIA2EST2_03310.
  L-Glutamine => L-Glutamate. 2 L-Glutamate + NADP+ <=> L-Glutamine + 2-Oxoglutarate + NADPH + H+ (R00114, EC 1.4.1.13). Catalysed by glutamate synthase (NADPH) large chain: TIA2EST2_05545; glutamate synthase (NADPH) small chain: TIA2EST2_05550.
  Glycine <=> L-Serine. 5,10-Methylenetetrahydrofolate + Glycine + H2O <=> Tetrahydrofolate + L-Serine (R00945, EC 2.1.2.1). Catalysed by glycine hydroxymethyltransferase: TIA2EST2_01775.
  L-Serine => Pyruvate. L-Serine <=> Pyruvate + Ammonia (R00220, EC 4.3.1.17). Catalysed by L-serine dehydratase: TIA2EST2_01875.
  (S)-1-Pyrroline-5-carboxylate => L-Proline. L-Proline + NAD+ <=> (S)-1-Pyrroline-5-carboxylate + NADH + H+ (R01248, EC 1.5.1.2). Catalysed by pyrroline-5-carboxylate reductase: TIA2EST2_01530.
  O-Phospho-L-serine => L-Cysteine. O-Phospho-L-serine + Hydrogen sulfide <=> L-Cysteine + Orthophosphate (R07274, EC 2.5.1.47). Catalysed by cysteine synthase: TIA2EST2_04710.
  L-Histidinol => L-Histidine. L-Histidinol + 2 NAD+ + H2O <=> L-Histidine + 2 NADH + 2 H+ (R01158, EC 1.1.1.23). Catalysed by histidinol dehydrogenase: hisD.
  L-Leucine <=> 4-Methyl-2-oxopentanoate. L-Leucine + 2-Oxoglutarate <=> 4-Methyl-2-oxopentanoate + L-Glutamate (R01090, EC 2.6.1.42). Catalysed by branched-chain amino acid aminotransferase: TIA2EST2_06735.

## Modules complete in this genome
  Serine biosynthesis, glycerate-3P => serine (M00020)
  Cysteine biosynthesis, serine => cysteine (M00021)
  Histidine biosynthesis, PRPP => histidine (M00026)
  Ornithine biosynthesis, glutamate => ornithine (M00028)
  Citrate cycle, first carbon oxidation, oxaloacetate => 2-oxoglutarate (M00010)
  Glycolysis, core module involving three-carbon compounds (M00002)
  PRPP biosynthesis, ribose-5P => PRPP (M00005)
  Pentose phosphate pathway, non-oxidative phase, fructose-6P => ribose-5P (M00007)
  Proline biosynthesis, glutamate => proline (M00015)
  Lysine biosynthesis, succinyl-DAP pathway, aspartate => lysine (M00016)
  Threonine biosynthesis, aspartate => homoserine => threonine (M00018)
  Arginine biosynthesis, ornithine => arginine (M00844)
